# Metabolic pathways - Pseudomonas lundensis (part 5 of 8)
KEGG pathway plq01100
Organism: Pseudomonas lundensis (Prokaryotes > Bacteria > other Gammaproteobacteria > Pseudomonas)
Genes are placed on KEGG's reference pathway by orthology. The organism may not use every step.

[Thiamine biosynthesis, prokaryotes, AIR (+ DXP/glycine) => TMP/TPP (module M00895, partly present)]
(9) Thiamin monophosphate <=> Thiamin diphosphate. ATP + Thiamin monophosphate <=> ADP + Thiamin diphosphate (R00617, EC 2.7.4.16). Catalysed by thiamine-monophosphate kinase: AA042_07175.

[De novo pyrimidine biosynthesis, glutamine (+ PRPP) => UMP (module M00051, partly present)]
(1) L-Glutamine <=> Carbamoyl phosphate. 2 ATP + L-Glutamine + HCO3- + H2O <=> 2 ADP + Orthophosphate + L-Glutamate + Carbamoyl phosphate (R00575, EC 6.3.5.5). Catalysed by carbamoyl-phosphate synthase large subunit: AA042_13955; carbamoyl-phosphate synthase small subunit: AA042_13950.
(2) Carbamoyl phosphate <=> N-Carbamoyl-L-aspartate. Carbamoyl phosphate + L-Aspartate <=> Orthophosphate + N-Carbamoyl-L-aspartate (R01397, EC 2.1.3.2). Catalysed by aspartate carbamoyltransferase catalytic subunit: AA042_08760.
(3) N-Carbamoyl-L-aspartate <=> (S)-Dihydroorotate. (S)-Dihydroorotate + H2O <=> N-Carbamoyl-L-aspartate (R01993, EC 3.5.2.3). Catalysed by dihydroorotase: AA042_04835, AA042_08765.
(4) (S)-Dihydroorotate <=> Orotate. (S)-Dihydroorotate + Quinone <=> Orotate + Hydroquinone (R01868, EC 1.3.5.2). Catalysed by dihydroorotate dehydrogenase: AA042_03695.
(5) Orotate + 5-Phospho-alpha-D-ribose 1-diphosphate <=> Orotidine 5'-phosphate. Orotidine 5'-phosphate + Diphosphate <=> Orotate + 5-Phospho-alpha-D-ribose 1-diphosphate (R01870, EC 2.4.2.10). Catalysed by orotate phosphoribosyltransferase: AA042_09815.
(6) Orotidine 5'-phosphate <=> UMP. Orotidine 5'-phosphate <=> UMP + CO2 (R00965, EC 4.1.1.23). Catalysed by orotidine-5'-phosphate decarboxylase: AA042_01780.

[Pyridoxal phosphate biosynthesis, erythrose-4P => pyridoxal-P (module M00124, partly present)]
(1) D-Erythrose 4-phosphate <=> 4-Phospho-D-erythronate. D-Erythrose 4-phosphate + NAD+ + H2O <=> 4-Phospho-D-erythronate + NADH + H+ (R01825, EC 1.2.1.72). Catalysed by D-erythrose 4-phosphate dehydrogenase: AA042_08360.
(2) 4-Phospho-D-erythronate <=> 2-Oxo-3-hydroxy-4-phosphobutanoate. 4-Phospho-D-erythronate + NAD+ <=> 2-Oxo-3-hydroxy-4-phosphobutanoate + NADH + H+ (R04210, EC 1.1.1.290). Catalysed by erythronate-4-phosphate dehydrogenase: AA042_01555.
(3) 2-Oxo-3-hydroxy-4-phosphobutanoate <=> O-Phospho-4-hydroxy-L-threonine. O-Phospho-4-hydroxy-L-threonine + 2-Oxoglutarate <=> 2-Oxo-3-hydroxy-4-phosphobutanoate + L-Glutamate (R05085, EC 2.6.1.52). Catalysed by phosphoserine aminotransferase: AA042_01930.
(4) O-Phospho-4-hydroxy-L-threonine <=> 2-Amino-3-oxo-4-phosphonooxybutyrate. O-Phospho-4-hydroxy-L-threonine + NAD+ <=> 2-Amino-3-oxo-4-phosphonooxybutyrate + NADH + H+ (R05681, EC 1.1.1.262). Catalysed by 4-hydroxythreonine-4-phosphate dehydrogenase: AA042_07755.
(5) 2-Amino-3-oxo-4-phosphonooxybutyrate <=> 3-Amino-2-oxopropyl phosphate. 2-Amino-3-oxo-4-phosphonooxybutyrate <=> 3-Amino-2-oxopropyl phosphate + CO2 (R07406, EC 1.1.1.262). Catalysed by 4-hydroxythreonine-4-phosphate dehydrogenase: AA042_07755.
(6) 3-Amino-2-oxopropyl phosphate <=> Pyridoxine phosphate. Reaction R05838. No gene is listed for this step.
(7) Pyridoxine phosphate <=> Pyridoxal phosphate. Pyridoxine phosphate + Oxygen <=> Hydrogen peroxide + Pyridoxal phosphate (R00278, EC 1.4.3.5). Catalysed by pyridoxamine 5'-phosphate oxidase: AA042_04680.

[Glyoxylate cycle (module M00012, partly present)]
(1) Acetyl-CoA + Oxaloacetate <=> Citrate. Reaction R00351 (AA042_02315, AA042_03760), as in step 1 of module M00009.
(2) Citrate <=> cis-Aconitate. Reaction R01325 (AA042_17125), as in step 2 of module M00009.
(3) cis-Aconitate <=> Isocitrate. Reaction R01900 (AA042_17125), as in step 2 of module M00009.
(4) Isocitrate <=> Glyoxylate. Isocitrate <=> Succinate + Glyoxylate (R00479, EC 4.1.3.1). Catalysed by isocitrate/methylisocitrate lyase: AA042_02140.
(5) Acetyl-CoA + Glyoxylate <=> (S)-Malate. (S)-Malate + CoA <=> Acetyl-CoA + H2O + Glyoxylate (R00472, EC 2.3.3.9). Catalysed by malate synthase: AA042_07980.
(6) (S)-Malate <=> Oxaloacetate. Reaction R00342. No gene is listed for this step.

[Pantothenate biosynthesis, valine/L-aspartate => pantothenate (module M00119, partly present)]
(1) L-Valine <=> 3-Methyl-2-oxobutanoic acid. Reaction R01214 (AA042_12355), as in step 5 of module M00019.
(2) 3-Methyl-2-oxobutanoic acid <=> 2-Dehydropantoate. 5,10-Methylenetetrahydrofolate + 3-Methyl-2-oxobutanoic acid + H2O <=> Tetrahydrofolate + 2-Dehydropantoate (R01226, EC 2.1.2.11). Catalysed by 3-methyl-2-oxobutanoate hydroxymethyltransferase: AA042_14085.
(3) 2-Dehydropantoate <=> (R)-Pantoate. (R)-Pantoate + NADP+ <=> 2-Dehydropantoate + NADPH + H+ (R02472, EC 1.1.1.169). Catalysed by 2-dehydropantoate 2-reductase: AA042_16975.
(4) New starting compound: L-Aspartate <=> beta-Alanine. L-Aspartate <=> beta-Alanine + CO2 (R00489, EC 4.1.1.15). Catalysed by glutamate decarboxylase: AA042_06195.
(5) (R)-Pantoate + beta-Alanine <=> Pantothenate. ATP + (R)-Pantoate + beta-Alanine <=> AMP + Diphosphate + Pantothenate (R02473, EC 6.3.2.1). Catalysed by pantoate--beta-alanine ligase: AA042_14080.

[Purine degradation, xanthine => urea (module M00546, partly present)]
(1) Xanthine <=> Urate. Reaction R02103 (AA042_01740, AA042_01745), as in step 7 of module M00958.
(2) Urate <=> 5-Hydroxyisourate. Reaction R02106 or R09514. No gene is listed for this step.
(3) 5-Hydroxyisourate <=> 5-Hydroxy-2-oxo-4-ureido-2,5-dihydro-1H-imidazole-5-carboxylate. 5-Hydroxyisourate + H2O <=> 5-Hydroxy-2-oxo-4-ureido-2,5-dihydro-1H-imidazole-5-carboxylate (R06601, EC 3.5.2.17). Catalysed by 5-hydroxyisourate hydrolase: AA042_11425, AA042_18535.
(4) 5-Hydroxy-2-oxo-4-ureido-2,5-dihydro-1H-imidazole-5-carboxylate <=> (S)-Allantoin. 5-Hydroxy-2-oxo-4-ureido-2,5-dihydro-1H-imidazole-5-carboxylate <=> (S)-Allantoin + CO2 (R06604, EC 4.1.1.97). Catalysed by 2-oxo-4-hydroxy-4-carboxy-5-ureidoimidazoline decarboxylase: AA042_18525.
(5) (S)-Allantoin <=> Allantoate. (S)-Allantoin + H2O <=> Allantoate (R02425, EC 3.5.2.5). Catalysed by allantoinase: AA042_18530.
(6) Allantoate <=> Urea. Allantoate + H2O <=> (S)-Ureidoglycolate + Urea (R02422, EC 3.5.3.4). Catalysed by allantoicase: AA042_18520.

[Trehalose biosynthesis, D-glucose-1P => trehalose (module M00565, partly present)]
(1) D-Glucose 1-phosphate <=> ADP-glucose. Reaction R00948. No gene is listed for this step.
(2) ADP-glucose <=> Amylose. ADP-glucose + Amylose <=> ADP + Amylose (R02421, EC 2.4.1.21). Catalysed by starch synthase: AA042_00720.
(3) Amylose <=> Starch (R02110, EC 2.4.1.18). Catalysed by 1,4-alpha-glucan branching enzyme: AA042_00775.
(4) Starch <=> Maltodextrin. Starch + n H2O <=> (n+1) Maltodextrin (R11261, EC 3.2.1.68). Catalysed by isoamylase: AA042_00745.
(5) Maltodextrin <=> 1-alpha-D-[(1->4)-alpha-D-Glucosyl](n-1)-alpha-D-glucopyranoside (R01824, EC 5.4.99.15). Catalysed by (1->4)-alpha-D-glucan 1-alpha-D-glucosylmutase: AA042_00735.
(6) 1-alpha-D-[(1->4)-alpha-D-Glucosyl](n-1)-alpha-D-glucopyranoside <=> alpha,alpha-Trehalose. 1-alpha-D-[(1->4)-alpha-D-Glucosyl](n-1)-alpha-D-glucopyranoside + H2O <=> alpha,alpha-Trehalose + Maltodextrin (R11256, EC 3.2.1.141). Catalysed by maltooligosyltrehalose trehalohydrolase: AA042_00725.

[ADP-LDmanHep biosynthesis, sedoheptulose-7P => ADP-LDmanHep (module M00064, partly present)]
(1) Sedoheptulose 7-phosphate <=> D-glycero-beta-D-manno-Heptose 7-phosphate (R05645, EC 5.3.1.28). Catalysed by D-sedoheptulose 7-phosphate isomerase: AA042_05695.
(2) D-glycero-beta-D-manno-Heptose 7-phosphate <=> D-glycero-beta-D-manno-Heptose 1,7-bisphosphate. ATP + D-glycero-beta-D-manno-Heptose 7-phosphate <=> ADP + D-glycero-beta-D-manno-Heptose 1,7-bisphosphate (R05646, EC 2.7.1.167). Catalysed by D-beta-D-heptose 7-phosphate kinase / D-beta-D-heptose 1-phosphate adenosyltransferase: AA042_12465.
(3) D-glycero-beta-D-manno-Heptose 1,7-bisphosphate <=> D-glycero-beta-D-manno-Heptose 1-phosphate. D-glycero-beta-D-manno-Heptose 1,7-bisphosphate + H2O <=> D-glycero-beta-D-manno-Heptose 1-phosphate + Orthophosphate (R05647, EC 3.1.3.82). Catalysed by D-glycero-D-manno-heptose 1,7-bisphosphate phosphatase: AA042_10350.
(4) D-glycero-beta-D-manno-Heptose 1-phosphate <=> ADP-D-glycero-beta-D-manno-heptose. ATP + D-glycero-beta-D-manno-Heptose 1-phosphate <=> Diphosphate + ADP-D-glycero-beta-D-manno-heptose (R05644, EC 2.7.7.70). Catalysed by D-beta-D-heptose 7-phosphate kinase / D-beta-D-heptose 1-phosphate adenosyltransferase: AA042_12465.
(5) ADP-D-glycero-beta-D-manno-heptose <=> ADP-L-glycero-beta-D-manno-heptose. Reaction R05176. No gene is listed for this step.

[Biotin biosynthesis, pimeloyl-ACP/CoA => biotin (module M00123, partly present)]
(1) Pimeloyl-[acyl-carrier protein] <=> 8-Amino-7-oxononanoate. Pimeloyl-[acyl-carrier protein] + L-Alanine <=> 8-Amino-7-oxononanoate + Acyl-carrier protein + CO2 (R10124, EC 2.3.1.47). Catalysed by 8-amino-7-oxononanoate synthase: AA042_07940.
(2) New starting compound: Pimeloyl-CoA <=> 8-Amino-7-oxononanoate. Pimeloyl-CoA + L-Alanine <=> 8-Amino-7-oxononanoate + CoA + CO2 (R03210, EC 2.3.1.47). Catalysed by 8-amino-7-oxononanoate synthase: AA042_07940.
(3) 8-Amino-7-oxononanoate <=> 7,8-Diaminononanoate. S-Adenosyl-L-methionine + 8-Amino-7-oxononanoate <=> S-Adenosyl-4-methylthio-2-oxobutanoate + 7,8-Diaminononanoate (R03231, EC 2.6.1.62). Catalysed by adenosylmethionine---8-amino-7-oxononanoate aminotransferase: AA042_08640.
(4) 7,8-Diaminononanoate <=> Dethiobiotin. ATP + 7,8-Diaminononanoate + CO2 <=> ADP + Orthophosphate + Dethiobiotin (R03182, EC 6.3.3.3). Catalysed by dethiobiotin synthetase: AA042_07925.
(5) Dethiobiotin <=> Biotin. Reaction R01078. No gene is listed for this step.

[Arginine succinyltransferase pathway, arginine => glutamate (module M00879, partly present)]
(1) L-Arginine <=> N2-Succinyl-L-arginine. Succinyl-CoA + L-Arginine <=> CoA + N2-Succinyl-L-arginine (R00832, EC 2.3.1.109). Catalysed by arginine N-succinyltransferase: AA042_16505, AA042_16510.
(2) N2-Succinyl-L-arginine <=> N2-Succinyl-L-ornithine. N2-Succinyl-L-arginine + 2 H2O <=> N2-Succinyl-L-ornithine + CO2 + 2 Ammonia (R04189, EC 3.5.3.23). Catalysed by succinylarginine dihydrolase: AA042_16520.
(3) N2-Succinyl-L-ornithine <=> N-Succinyl-L-glutamate 5-semialdehyde. Reaction R04217. No gene is listed for this step.
(4) N-Succinyl-L-glutamate 5-semialdehyde <=> N-Succinyl-L-glutamate. N-Succinyl-L-glutamate 5-semialdehyde + NAD+ + H2O <=> N-Succinyl-L-glutamate + NADH + H+ (R05049, EC 1.2.1.71). Catalysed by succinylglutamic semialdehyde dehydrogenase: AA042_16515.
(5) N-Succinyl-L-glutamate <=> L-Glutamate. N-Succinyl-L-glutamate + H2O <=> L-Glutamate + Succinate (R00411, EC 3.5.1.96). Catalysed by succinylglutamate desuccinylase: AA042_16530.

[Methionine degradation (module M00035, partly present)]
(1) L-Methionine <=> S-Adenosyl-L-methionine. Reaction R00177 (AA042_08375), as in step 1 of module M00034.
(2) S-Adenosyl-L-methionine <=> S-Adenosyl-L-homocysteine. S-Adenosyl-L-methionine + DNA cytosine <=> S-Adenosyl-L-homocysteine + 5-Methylcytosine in DNA (R04858, EC 2.1.1.37). Catalysed by DNA (cytosine-5)-methyltransferase 1: AA042_00005.
(3) S-Adenosyl-L-homocysteine <=> L-Homocysteine. S-Adenosyl-L-homocysteine + H2O <=> Adenosine + L-Homocysteine (R00192, EC 3.13.2.1). Catalysed by adenosylhomocysteinase: AA042_08665.
(4) L-Serine + L-Homocysteine <=> L-Cystathionine. Reaction R01290. No gene is listed for this step.

[CMP-KDO biosynthesis, ribulose-5P => CMP-KDO (module M00063, partly present)]
(1) D-Ribulose 5-phosphate <=> D-Arabinose 5-phosphate. D-Arabinose 5-phosphate <=> D-Ribulose 5-phosphate (R01530, EC 5.3.1.13). Catalysed by arabinose-5-phosphate isomerase: AA042_14745.
(2) D-Arabinose 5-phosphate <=> 3-Deoxy-D-manno-octulosonate 8-phosphate. 3-Deoxy-D-manno-octulosonate 8-phosphate + Orthophosphate <=> Phosphoenolpyruvate + D-Arabinose 5-phosphate + H2O (R03254, EC 2.5.1.55). Catalysed by 2-dehydro-3-deoxyphosphooctonate aldolase (KDO 8-P synthase): AA042_15885.
(3) 3-Deoxy-D-manno-octulosonate 8-phosphate <=> 3-Deoxy-D-manno-octulosonate. 3-Deoxy-D-manno-octulosonate 8-phosphate + H2O <=> 3-Deoxy-D-manno-octulosonate + Orthophosphate (R03350, EC 3.1.3.45). Catalysed by 3-deoxy-D-manno-octulosonate 8-phosphate phosphatase (KDO 8-P phosphatase): AA042_14740.
(4) 3-Deoxy-D-manno-octulosonate <=> CMP-3-deoxy-D-manno-octulosonate. Reaction R03351. No gene is listed for this step.

[Isoleucine biosynthesis, pyruvate => 2-oxobutanoate (module M00535, partly present)]
(1) Pyruvate <=> (R)-2-Methylmalate. Reaction R07399. No gene is listed for this step.
(2) (R)-2-Methylmalate <=> 2-Methylmaleate. (R)-2-Methylmalate <=> 2-Methylmaleate + H2O (R03896, EC 4.2.1.35). Catalysed by 3-isopropylmalate/(R)-2-methylmalate dehydratase large subunit: AA042_19390; 3-isopropylmalate/(R)-2-methylmalate dehydratase small subunit: AA042_19395.
(3) 2-Methylmaleate <=> D-erythro-3-Methylmalate. 2-Methylmaleate + H2O <=> D-erythro-3-Methylmalate (R03898, EC 4.2.1.35). Catalysed by 3-isopropylmalate/(R)-2-methylmalate dehydratase large subunit: AA042_19390; 3-isopropylmalate/(R)-2-methylmalate dehydratase small subunit: AA042_19395.
(4) D-erythro-3-Methylmalate <=> 2-Oxobutanoate. 2-Oxobutanoate + CO2 + NADH + H+ <=> D-erythro-3-Methylmalate + NAD+ (R00994, EC 1.1.1.85). Catalysed by 3-isopropylmalate dehydrogenase: AA042_19405.

[Glycine cleavage system (module M00621, partly present)]
(1) Glycine + Lipoylprotein <=> [Protein]-S8-aminomethyldihydrolipoyllysine + CO2. Reaction R03425. No gene is listed for this step.
(2) [Protein]-S8-aminomethyldihydrolipoyllysine + Tetrahydrofolate <=> Dihydrolipoylprotein + 5,10-Methylenetetrahydrofolate + Ammonia (R04125, EC 2.1.2.10). Catalysed by glycine cleavage system T protein (aminomethyltransferase): AA042_11250, gcvT (AA042_16150).
(3) Dihydrolipoylprotein <=> Lipoylprotein. Dihydrolipoylprotein + NAD+ <=> Lipoylprotein + NADH + H+ (R03815, EC 1.8.1.4). Catalysed by dihydrolipoyl dehydrogenase: AA042_01255, AA042_02280.
(4) From the substrate of step 2: Glycine + Tetrahydrofolate <=> Ammonia + 5,10-Methylenetetrahydrofolate. Glycine + Tetrahydrofolate + NAD+ <=> 5,10-Methylenetetrahydrofolate + Ammonia + CO2 + NADH + H+ (R01221, EC 1.4.1.27). Catalysed by dihydrolipoyl dehydrogenase: AA042_01255, AA042_02280; glycine cleavage system T protein (aminomethyltransferase): AA042_11250, gcvT; glycine cleavage system H protein: AA042_11255, AA042_16165.

[Und-P-alpha-L-Ara4N biosynthesis, UDP-Glc => UDP-L-Ara4FN => Und-P-alpha-L-Ara4N (module M00761, partly present)]
(1) UDP-glucose <=> UDP-glucuronate. UDP-glucose + H2O + 2 NAD+ <=> UDP-glucuronate + 2 NADH + 2 H+ (R00286, EC 1.1.1.22). Catalysed by UDPglucose 6-dehydrogenase: AA042_19865.
(2) UDP-glucuronate <=> UDP-L-Ara4O. Reaction R07658. No gene is listed for this step.
(3) UDP-L-Ara4O <=> UDP-L-Ara4N. Reaction R07659. No gene is listed for this step.
(4) UDP-L-Ara4N <=> UDP-L-Ara4FN. Reaction R07660. No gene is listed for this step.
(5) UDP-L-Ara4FN <=> Undecaprenyl phosphate alpha-L-Ara4FN. UDP-L-Ara4FN + di-trans,poly-cis-Undecaprenyl phosphate <=> Undecaprenyl phosphate alpha-L-Ara4FN + UDP (R07661, EC 2.4.2.53). Catalysed by undecaprenyl-phosphate 4-deoxy-4-formamido-L-arabinose transferase: AA042_19895.
(6) Undecaprenyl phosphate alpha-L-Ara4FN <=> Undecaprenyl phosphate alpha-L-Ara4N. Undecaprenyl phosphate alpha-L-Ara4FN + H2O <=> Undecaprenyl phosphate alpha-L-Ara4N + Formate (R07662, EC 3.5.1.-). Catalysed by undecaprenyl phosphate-alpha-L-ara4FN deformylase: AA042_19885.

[Thiamine salvage pathway, HMP/HET => TMP (module M00899, partly present)]
(1) 5-(2-Hydroxyethyl)-4-methylthiazole <=> 4-Methyl-5-(2-phosphooxyethyl)thiazole. Reaction R04448. No gene is listed for this step.
(2) New starting compound: 4-Amino-5-hydroxymethyl-2-methylpyrimidine <=> 4-Amino-2-methyl-5-(phosphooxymethyl)pyrimidine. ATP + 4-Amino-5-hydroxymethyl-2-methylpyrimidine <=> ADP + 4-Amino-2-methyl-5-(phosphooxymethyl)pyrimidine (R03471, EC 2.7.1.49). Catalysed by hydroxymethylpyrimidine/phosphomethylpyrimidine kinase: AA042_06685.
(3) 4-Amino-2-methyl-5-(phosphooxymethyl)pyrimidine <=> 4-Amino-5-hydroxymethyl-2-methylpyrimidine diphosphate. Reaction R04509 (AA042_06685), as in step 7 of module M00895.
(4) 4-Amino-5-hydroxymethyl-2-methylpyrimidine diphosphate + 4-Methyl-5-(2-phosphooxyethyl)thiazole <=> Thiamin monophosphate. 4-Amino-5-hydroxymethyl-2-methylpyrimidine diphosphate + 4-Methyl-5-(2-phosphooxyethyl)thiazole <=> Diphosphate + Thiamin monophosphate (R03223, EC 2.5.1.3). Catalysed by thiamine-phosphate pyrophosphorylase: AA042_06690.

[Proline biosynthesis, glutamate => proline (module M00015, partly present)]
(1) L-Glutamate <=> L-Glutamyl 5-phosphate. Reaction R00239. No gene is listed for this step.
(2) L-Glutamyl 5-phosphate <=> L-Glutamate 5-semialdehyde. L-Glutamate 5-semialdehyde + Orthophosphate + NADP+ <=> L-Glutamyl 5-phosphate + NADPH + H+ (R03313, EC 1.2.1.41). Catalysed by glutamate-5-semialdehyde dehydrogenase: AA042_06830.
(3) L-Glutamate 5-semialdehyde <=> (S)-1-Pyrroline-5-carboxylate. L-Glutamate 5-semialdehyde <=> (S)-1-Pyrroline-5-carboxylate + H2O (R03314). Non-enzymatic.
(4) (S)-1-Pyrroline-5-carboxylate <=> L-Proline. L-Proline + NADP+ <=> (S)-1-Pyrroline-5-carboxylate + NADPH + H+ (R01251, EC 1.5.1.2). Catalysed by pyrroline-5-carboxylate reductase: AA042_08790.

[Acylglycerol degradation (module M00098, partly present)]
(1) Triacylglycerol <=> 1,2-Diacyl-sn-glycerol. Triacylglycerol + H2O <=> 1,2-Diacyl-sn-glycerol + Fatty acid (R02250, EC 3.1.1.3). Catalysed by triacylglycerol lipase: AA042_00245.
(2) 1,2-Diacyl-sn-glycerol <=> 1-Acylglycerol. 1,2-Diacyl-sn-glycerol + H2O <=> 1-Acylglycerol + Fatty acid (R02687, EC 3.1.1.3). Catalysed by triacylglycerol lipase: AA042_00245.
(3) 1-Acylglycerol <=> Glycerol. Reaction R01351. No gene is listed for this step.

[Glycogen degradation, glycogen => glucose-6P (module M00855, partly present)]
(1) Starch <=> D-Glucose 1-phosphate. Starch + Orthophosphate <=> Amylose + D-Glucose 1-phosphate (R02111, EC 2.4.1.1). Catalysed by glycogen phosphorylase: AA042_11655.
(2) D-Glucose 1-phosphate <=> D-Glucose 6-phosphate (R08639, EC 5.4.2.2). Catalysed by phosphoglucomutase: AA042_20940; phosphomannomutase / phosphoglucomutase: AA042_09825.

[GDP-DDmanHep biosynthesis, sedoheptulose-7P => GDP-DDmanHep (module M01028, partly present)]
(1) Sedoheptulose 7-phosphate <=> D-glycero-alpha-D-manno-Heptose 7-phosphate (R09769, EC 5.3.1.28). Catalysed by D-sedoheptulose 7-phosphate isomerase: AA042_05695.
(2) D-glycero-alpha-D-manno-Heptose 7-phosphate <=> D-glycero-alpha-D-manno-Heptose 1,7-bisphosphate. Reaction R09770. No gene is listed for this step.
(3) D-glycero-alpha-D-manno-Heptose 1,7-bisphosphate <=> D-glycero-alpha-D-manno-Heptose 1-phosphate. D-glycero-alpha-D-manno-Heptose 1,7-bisphosphate + H2O <=> D-glycero-alpha-D-manno-Heptose 1-phosphate + Orthophosphate (R09771, EC 3.1.3.83). Catalysed by D-glycero-D-manno-heptose 1,7-bisphosphate phosphatase: AA042_10350.
(4) D-glycero-alpha-D-manno-Heptose 1-phosphate <=> GDP-D-glycero-alpha-D-manno-heptose. Reaction R09772. No gene is listed for this step.

[Dimethylsulfoniopropionate (DMSP) degradation, demethylation pathway, DMSP => methanethiol (module M00990, partly present)]
(1) S,S-Dimethyl-beta-propiothetin <=> 3-(Methylthio)propanoate. Reaction R10333. No gene is listed for this step.
(2) 3-(Methylthio)propanoate <=> 3-(Methylthio)propanoyl-CoA. ATP + 3-(Methylthio)propanoate + CoA <=> AMP + Diphosphate + 3-(Methylthio)propanoyl-CoA (R10820, EC 6.2.1.44). Catalysed by 3-(methylthio)propionyl---CoA ligase: AA042_20510.
(3) 3-(Methylthio)propanoyl-CoA <=> 3-(Methylthio)acryloyl-CoA. 3-(Methylthio)propanoyl-CoA + Acceptor <=> 3-(Methylthio)acryloyl-CoA + Reduced acceptor (R11130, EC 1.3.99.41). Catalysed by 3-(methylsulfanyl)propanoyl-CoA dehydrogenase: AA042_07905, AA042_07915, AA042_20505.
(4) 3-(Methylthio)acryloyl-CoA <=> Methanethiol + Acetaldehyde. Reaction R10936. No gene is listed for this step.

[UDP-MurNAc biosynthesis, anhMurNAc => UDP-MurNAc (module M00996, partly present)]
(1) 1,6-Anhydro-N-acetyl-beta-muramate <=> N-Acetylmuramic acid 6-phosphate. ATP + 1,6-Anhydro-N-acetyl-beta-muramate + H2O <=> ADP + N-Acetylmuramic acid 6-phosphate (R12755, EC 2.7.1.170). Catalysed by anhydro-N-acetylmuramic acid kinase: AA042_07595.
(2) N-Acetylmuramic acid 6-phosphate <=> N-Acetylmuramate. N-Acetylmuramic acid 6-phosphate + H2O <=> N-Acetylmuramate + Orthophosphate (R11785, EC 3.1.3.105). Catalysed by N-acetyl-D-muramate 6-phosphate phosphatase: AA042_01955.
(3) N-Acetylmuramate <=> N-Acetylmuramic acid alpha-1-phosphate. Reaction R11024. No gene is listed for this step.
(4) N-Acetylmuramic acid alpha-1-phosphate <=> UDP-N-acetylmuramate. Reaction R11025. No gene is listed for this step.

[Further reactions]
3-Hydroxypropionyl-CoA <=> Propenoyl-CoA. 3-Hydroxypropionyl-CoA <=> Propenoyl-CoA + H2O (R03045, EC 4.2.1.17). Catalysed by enoyl-CoA hydratase: AA042_00270; 3-hydroxyacyl-CoA dehydrogenase / enoyl-CoA hydratase / 3-hydroxybutyryl-CoA epimerase / enoyl-CoA isomerase: AA042_02990.
2-Hydroxy-2,4-pentadienoate <=> 4-Hydroxy-2-oxopentanoate. 2-Hydroxy-2,4-pentadienoate + H2O <=> 4-Hydroxy-2-oxopentanoate (R02601, EC 4.2.1.80). Catalysed by 2-oxopent-4-enoate/cis-2-oxohex-4-enoate hydratase: AA042_19765.
Acetaldehyde <=> Acetyl-CoA. Acetaldehyde + CoA + NAD+ <=> Acetyl-CoA + NADH + H+ (R00228, EC 1.2.1.10). Catalysed by acetaldehyde/propanal dehydrogenase: AA042_19760.
2-Hydroxy-cis-hex-2,4-dienoate <=> 4-Hydroxy-2-oxohexanoic acid. 2-Hydroxy-cis-hex-2,4-dienoate + H2O <=> 4-Hydroxy-2-oxohexanoic acid (R05864, EC 4.2.1.132). Catalysed by 2-oxopent-4-enoate/cis-2-oxohex-4-enoate hydratase: AA042_19765.
Propanal <=> Propanoyl-CoA. Propanal + NAD+ + CoA <=> Propanoyl-CoA + NADH + H+ (R09097, EC 1.2.1.87). Catalysed by acetaldehyde/propanal dehydrogenase: AA042_19760.
3-Oxo-OPC8-CoA <=> OPC6-CoA. OPC6-CoA + Acetyl-CoA <=> CoA + 3-Oxo-OPC8-CoA (R07891, EC 2.3.1.16). Catalysed by acetyl-CoA acyltransferase: fadA.
3-Oxo-OPC6-CoA <=> OPC4-CoA. OPC4-CoA + Acetyl-CoA <=> CoA + 3-Oxo-OPC6-CoA (R07895, EC 2.3.1.16). Catalysed by acetyl-CoA acyltransferase: fadA.
3-Oxo-OPC4-CoA <=> (+)-7-Isojasmonic acid CoA. (+)-7-Isojasmonic acid CoA + Acetyl-CoA <=> CoA + 3-Oxo-OPC4-CoA (R07899, EC 2.3.1.16). Catalysed by acetyl-CoA acyltransferase: fadA.
(R)-3-Hydroxybutanoyl-CoA <=> Crotonoyl-CoA. (R)-3-Hydroxybutanoyl-CoA <=> Crotonoyl-CoA + H2O (R03027, EC 4.2.1.55). Catalysed by 3-hydroxybutyryl-CoA dehydratase: AA042_16330.
2-Oxoglutarate <=> L-Glutamate. L-Glutamate + NADP+ + H2O <=> 2-Oxoglutarate + Ammonia + NADPH + H+ (R00248, EC 1.4.1.13). Catalysed by glutamate synthase (NADPH) large chain: AA042_12010; glutamate synthase (NADPH) small chain: AA042_12015.
D-Erythrose 4-phosphate + Glycerone phosphate <=> Sedoheptulose 1,7-bisphosphate. Sedoheptulose 1,7-bisphosphate <=> Glycerone phosphate + D-Erythrose 4-phosphate (R01829, EC 4.1.2.13). Catalysed by fructose-bisphosphate aldolase, class II: AA042_08345.
trans-Anhydromevalonate 5-phosphate <=> Isopentenyl phosphate. trans-Anhydromevalonate 5-phosphate <=> Isopentenyl phosphate + CO2 (R12895, EC 4.1.1.126). Catalysed by flavin prenyltransferase: AA042_06875.
Phosphoenolpyruvate <=> Pyruvate. ATP + Pyruvate <=> ADP + Phosphoenolpyruvate (R00200, EC 2.7.1.40). Catalysed by pyruvate kinase: AA042_16905.
1,4-Dihydroxy-2-naphthoyl-CoA <=> 1,4-Dihydroxy-2-naphthoate. 1,4-Dihydroxy-2-naphthoyl-CoA + H2O <=> 1,4-Dihydroxy-2-naphthoate + CoA (R07262, EC 3.1.2.28). Catalysed by 1,4-dihydroxy-2-naphthoyl-CoA hydrolase: AA042_17725.
Delta1-Piperideine-2-carboxylate <=> L-Pipecolate. L-Pipecolate + NADP+ <=> Delta1-Piperideine-2-carboxylate + NADPH + H+ (R02203, EC 1.5.1.21). Catalysed by delta1-piperideine-2-carboxylate reductase: AA042_00120.
L-Pipecolate <=> (S)-2,3,4,5-Tetrahydropyridine-2-carboxylate. (S)-2,3,4,5-Tetrahydropyridine-2-carboxylate <=> L-Pipecolate (R08414). Catalysed by L-pipecolate oxidase: AA042_12825.
L-2-Aminoadipate 6-semialdehyde <=> L-2-Aminoadipate (R13037). Catalysed by L-aminoadipate-semialdehyde dehydrogenase: AA042_12820.
L-2-Aminoadipate <=> 2-Oxoadipate. L-2-Aminoadipate + 2-Oxoglutarate <=> 2-Oxoadipate + L-Glutamate (R01939, EC 2.6.1.39). Catalysed by 2-aminoadipate transaminase: AA042_18560.
Hydroxypyruvate <=> D-Glycerate. D-Glycerate + NAD+ <=> Hydroxypyruvate + NADH + H+ (R01388, EC 1.1.1.29, 1.1.1.81). Catalysed by glycerate dehydrogenase: AA042_05795; glyoxylate/hydroxypyruvate/2-ketogluconate reductase: AA042_15040.
D-Glycerate <=> 2-Phospho-D-glycerate. D-Glycerate + ATP <=> 2-Phospho-D-glycerate + ADP (R08572, EC 2.7.1.165). Catalysed by glycerate 2-kinase: AA042_20125.
2-Phosphoglycolate <=> Glycolate. 2-Phosphoglycolate + H2O <=> Glycolate + Orthophosphate (R01334, EC 3.1.3.18). Catalysed by phosphoglycolate phosphatase: AA042_03520, AA042_07680, AA042_10165.
Glyoxylate + L-Glutamate <=> 2-Oxoglutarate + Glycine. Glycine + 2-Oxoglutarate <=> Glyoxylate + L-Glutamate (R00372, EC 2.6.1.-). Catalysed by 2-aminoadipate transaminase: AA042_18560.
Glyoxylate <=> Glycine. L-Alanine + Glyoxylate <=> Pyruvate + Glycine (R00369, EC 2.6.1.-). Catalysed by 2-aminoadipate transaminase: AA042_18560.
Hydroxypyruvate <=> D-Glycerate. D-Glycerate + NADP+ <=> Hydroxypyruvate + NADPH + H+ (R01392, EC 1.1.1.79, 1.1.1.81). Catalysed by glyoxylate/hydroxypyruvate/2-ketogluconate reductase: AA042_15040.
Uridine <=> alpha-D-Ribose 1-phosphate. Uridine + Orthophosphate <=> Uracil + alpha-D-Ribose 1-phosphate (R01876, EC 2.4.2.2). Catalysed by purine/pyrimidine-nucleoside phosphorylase: AA042_01545.
D-Ribulose 1-phosphate <=> Glycerone phosphate. D-Ribulose 1-phosphate <=> Glycerone phosphate + Glycolaldehyde (R12696, EC 4.1.2.17). Catalysed by L-fuculose-phosphate aldolase: AA042_16865.
Demethylmenaquinol <=> Menaquinol. Demethylmenaquinol + S-Adenosyl-L-methionine <=> Menaquinol + S-Adenosyl-L-homocysteine (R09736, EC 2.1.1.163). Catalysed by demethylmenaquinone methyltransferase / 2-methoxy-6-polyprenyl-1,4-benzoquinol methylase: AA042_11895.
5-Carboxy-2-pentenoyl-CoA <=> (3S)-3-Hydroxyadipyl-CoA. 5-Carboxy-2-pentenoyl-CoA + H2O <=> (3S)-3-Hydroxyadipyl-CoA (R06942, EC 4.2.1.17). Catalysed by enoyl-CoA hydratase: AA042_00270; 3-hydroxyacyl-CoA dehydrogenase / enoyl-CoA hydratase / 3-hydroxybutyryl-CoA epimerase / enoyl-CoA isomerase: AA042_02990.
(3S)-3-Hydroxyadipyl-CoA <=> 3-Oxoadipyl-CoA. (3S)-3-Hydroxyadipyl-CoA + NAD+ <=> 3-Oxoadipyl-CoA + NADH + H+ (R06941, EC 1.1.1.35). Catalysed by 3-hydroxyacyl-CoA dehydrogenase / enoyl-CoA hydratase / 3-hydroxybutyryl-CoA epimerase / enoyl-CoA isomerase: AA042_02990.
3-Oxoadipyl-CoA <=> Succinyl-CoA. Succinyl-CoA + Acetyl-CoA <=> CoA + 3-Oxoadipyl-CoA (R00829, EC 2.3.1.16). Catalysed by acetyl-CoA acyltransferase: fadA.
Coproporphyrin III <=> Fe-coproporphyrin III. Fe-coproporphyrin III + 2 H+ <=> Coproporphyrin III + Fe2+ (R11329, EC 4.99.1.9). Catalysed by protoporphyrin/coproporphyrin ferrochelatase: AA042_14565.
2,5-Diamino-6-(5-phospho-D-ribosylamino)pyrimidin-4(3H)-one <=> 2,5-Diamino-6-(5-phospho-D-ribitylamino)pyrimidin-4(3H)-one. 2,5-Diamino-6-(5-phospho-D-ribosylamino)pyrimidin-4(3H)-one + NADH + H+ <=> 2,5-Diamino-6-(5-phospho-D-ribitylamino)pyrimidin-4(3H)-one + NAD+ (R09375, EC 1.1.1.302). Catalysed by 2,5-diamino-6-(ribosylamino)-4(3H)-pyrimidinone 5'-phosphate reductase: AA042_20695.
Oxaloacetate <=> L-Aspartate. L-Aspartate + 2-Oxoglutarate <=> Oxaloacetate + L-Glutamate (R00355, EC 2.6.1.1). Catalysed by aspartate aminotransferase: AA042_18080.
Pyruvate <=> L-Alanine. L-Alanine + 2-Oxoglutarate <=> Pyruvate + L-Glutamate (R00258, EC 2.6.1.2). Catalysed by alanine-synthesizing transaminase: AA042_03210.
Sirohydrochlorin <=> Siroheme. Siroheme + 2 H+ <=> Fe2+ + Sirohydrochlorin (R02864, EC 4.99.1.4). Catalysed by uroporphyrin-III C-methyltransferase / precorrin-2 dehydrogenase / sirohydrochlorin ferrochelatase: AA042_02035.
N-Acetyl-L-citrulline <=> L-Citrulline. N-Acetyl-L-citrulline + H2O <=> Acetate + L-Citrulline (R09107, EC 3.5.1.16). Catalysed by acetylornithine deacetylase: AA042_11680.
Anthraniloyl-CoA <=> 2-Methylquinolin-4-ol. Anthraniloyl-CoA + 2 Malonyl-CoA <=> 2-Methylquinolin-4-ol + 3 CO2 + 3 CoA (R12049, EC 2.3.1.-). Catalysed by acyl carrier protein: AA042_03480, AA042_12200, AA042_12205.
Indoleglycerol phosphate <=> Indole. Indoleglycerol phosphate <=> Indole + D-Glyceraldehyde 3-phosphate (R02340, EC 4.2.1.20). Catalysed by tryptophan synthase alpha chain: AA042_09165; tryptophan synthase beta chain: AA042_09160.
Acetate <=> Acetyl-CoA. ATP + Acetate + CoA <=> AMP + Diphosphate + Acetyl-CoA (R00235, EC 6.2.1.1). Catalysed by acetyl-CoA synthetase: AA042_00290, AA042_16460.
5,10-Methylenetetrahydrofolate <=> 5-Methyltetrahydrofolate. 5-Methyltetrahydrofolate + NAD+ <=> 5,10-Methylenetetrahydrofolate + NADH + H+ (R07168, EC 1.5.1.54). Catalysed by methylenetetrahydrofolate reductase (NADH): AA042_08660.
L-4-Hydroxyphenylglycine + L-Arginine + L-Serine <=> Nocardicin G. 5 ATP + 3 L-4-Hydroxyphenylglycine + L-Arginine + L-Serine + H2O <=> 5 AMP + 5 Diphosphate + Nocardicin G + L-4-Hydroxyphenylglycyl-L-arginine (R10880). Catalysed by MbtH protein: AA042_01475.
2-Dehydro-3-deoxy-6-phospho-D-gluconate <=> D-Glyceraldehyde 3-phosphate + Pyruvate (R05605, EC 4.1.2.14). Catalysed by 2-dehydro-3-deoxyphosphogluconate aldolase / (4S)-4-hydroxy-2-oxoglutarate aldolase: AA042_16310.
Thiamin monophosphate <=> Thiamine. Thiamin monophosphate + H2O <=> Thiamine + Orthophosphate (R02135, EC 3.1.3.100). Catalysed by ribosome biogenesis GTPase / thiamine phosphate phosphatase: AA042_12600.
L-Threonine <=> 2-Oxobutanoate. L-Threonine <=> 2-Oxobutanoate + Ammonia (R00996, EC 4.3.1.19). Catalysed by threonine dehydratase: AA042_09130, AA042_19160.
7,8-Dihydroneopterin 3'-triphosphate <=> 6-Pyruvoyltetrahydropterin. 7,8-Dihydroneopterin 3'-triphosphate <=> 6-Pyruvoyltetrahydropterin + Triphosphate (R04286, EC 4.2.3.12). Catalysed by 6-pyruvoyltetrahydropterin/6-carboxytetrahydropterin synthase: AA042_17640.
Ammonia <=> L-Glutamine. ATP + L-Glutamate + Ammonia <=> ADP + Orthophosphate + L-Glutamine (R00253, EC 6.3.1.2). Catalysed by glutamine synthetase: AA042_02755, AA042_09225, AA042_09235, AA042_11635, AA042_16740.
L-Aspartate 4-semialdehyde <=> L-2,4-Diaminobutanoate. L-Glutamate + L-Aspartate 4-semialdehyde <=> 2-Oxoglutarate + L-2,4-Diaminobutanoate (R06977, EC 2.6.1.76). Catalysed by diaminobutyrate-2-oxoglutarate transaminase: AA042_01480.
Propanoyl-CoA <=> Propenoyl-CoA. Electron-transferring flavoprotein + Propanoyl-CoA <=> Reduced electron-transferring flavoprotein + Propenoyl-CoA (R04432, EC 1.3.8.1). Catalysed by butyryl-CoA dehydrogenase: AA042_00275.
3-Oxopropanoate <=> Acetyl-CoA. 3-Oxopropanoate + CoA + NAD+ <=> Acetyl-CoA + CO2 + NADH + H+ (R00705, EC 1.2.1.18, 1.2.1.27). Catalysed by malonate-semialdehyde dehydrogenase (acetylating) / methylmalonate-semialdehyde dehydrogenase: AA042_00610, AA042_13470, AA042_13575.
